A KEGG organism pathway
Organism: Pseudomonas sp. 31-12 (Prokaryotes > Bacteria > other Gammaproteobacteria > Pseudomonas)
The steps and any description are KEGG's general ones. This genome's genes are matched to them by orthology.
Only part of this genome's gene assignments is listed here.

## Reactions
2-Fluorobenzoate => 2-Fluorocyclohexadiene-cis,cis-1,2-diol-1-carboxylate. 2-Fluorobenzoate + NADH + H+ + Oxygen <=> 2-Fluorocyclohexadiene-cis,cis-1,2-diol-1-carboxylate + NAD+ (R08100, EC 1.14.12.10). Catalysed by benzoate/toluate 1,2-dioxygenase subunit alpha: benA (DJ564_13520); benzoate/toluate 1,2-dioxygenase subunit beta: benB (DJ564_13525).
2-Fluorobenzoate => 6-Fluorocyclohexadiene-cis,cis-1,2-diol-1-carboxylate. 2-Fluorobenzoate + NADH + H+ + Oxygen <=> 6-Fluorocyclohexadiene-cis,cis-1,2-diol-1-carboxylate + NAD+ (R08101, EC 1.14.12.10). Catalysed by benzoate/toluate 1,2-dioxygenase subunit alpha: benA; benzoate/toluate 1,2-dioxygenase subunit beta: benB.
3-Fluorocatechol => 2-Fluoro-cis,cis-muconate. 3-Fluorocatechol + Oxygen <=> 2-Fluoro-cis,cis-muconate (R08114, EC 1.13.11.1). Catalysed by catechol 1,2-dioxygenase: catA (DJ564_13510).
4-Fluorocatechol => 3-Fluoro-cis,cis-muconate. 4-Fluorocatechol + Oxygen <=> 3-Fluoro-cis,cis-muconate (R08115, EC 1.13.11.1). Catalysed by catechol 1,2-dioxygenase: catA.
3-Fluorobenzoate => 3-Fluorocyclohexadiene-cis,cis-1,2-diol-1-carboxylate. 3-Fluorobenzoate + NADH + Oxygen + H+ <=> 3-Fluorocyclohexadiene-cis,cis-1,2-diol-1-carboxylate + NAD+ (R08108, EC 1.14.12.10). Catalysed by benzoate/toluate 1,2-dioxygenase subunit alpha: benA; benzoate/toluate 1,2-dioxygenase subunit beta: benB.
3-Fluorobenzoate => 5-Fluorocyclohexadiene-cis,cis-1,2-diol-1-carboxylate. 3-Fluorobenzoate + NADH + H+ + Oxygen <=> 5-Fluorocyclohexadiene-cis,cis-1,2-diol-1-carboxylate + NAD+ (R08109, EC 1.14.12.10). Catalysed by benzoate/toluate 1,2-dioxygenase subunit alpha: benA; benzoate/toluate 1,2-dioxygenase subunit beta: benB.
4-Fluorobenzoate => 4-Fluorocyclohexadiene-cis,cis-1,2-diol-1-carboxylate. 4-Fluorobenzoate + NADH + H+ + Oxygen <=> 4-Fluorocyclohexadiene-cis,cis-1,2-diol-1-carboxylate + NAD+ (R08110, EC 1.14.12.10). Catalysed by benzoate/toluate 1,2-dioxygenase subunit alpha: benA; benzoate/toluate 1,2-dioxygenase subunit beta: benB.

This pathway is Fluorobenzoate degradation - Pseudomonas sp. 31-12.
KEGG pathway pssz00364
Class: Metabolism > Xenobiotics biodegradation and metabolism
